ECOR50_model (tsuruubi/ECORMA): Histidine metabolism
Organism: an organism or community that the file does not name
13 reactions and 11 genes.
The model file names no subsystems; reactions are grouped by the subsystem or pathway that their identifiers have in BiGG, VMH, KEGG or MetaCyc, so a group may be only a fragment of its pathway.

reaction | equation | compartment | EC | gene rule | PMID
PRPPS: Phosphoribosylpyrophosphate synthetase | ATP + Alpha-D-Ribose 5-phosphate <-> AMP + H+ + 5-Phospho-alpha-D-ribose 1-diphosphate | cytosol | 2.7.6.1 | ECOR50_cds_1248 or ECOR50_cds_3537 | -
ATPPRT: ATP phosphoribosyltransferase | ATP + 5-Phospho-alpha-D-ribose 1-diphosphate -> Diphosphate + 1-(5-Phosphoribosyl)-ATP | cytosol | 2.4.2.17 | ECOR50_cds_4377 | -
PRATPP: Phosphoribosyl-ATP pyrophosphatase | H2O + 1-(5-Phosphoribosyl)-ATP -> H+ + Diphosphate + 1-(5-Phosphoribosyl)-AMP | cytosol | 3.6.1.31 | ECOR50_cds_4370 | -
PRAMPC: Phosphoribosyl-AMP cyclohydrolase | H2O + 1-(5-Phosphoribosyl)-AMP -> 1-(5-Phosphoribosyl)-5-[(5-phosphoribosylamino)methylideneamino]imidazole-4-carboxamide | cytosol | 3.5.4.19 | ECOR50_cds_4370 | -
PRMICI: 1-(5-phosphoribosyl)-5-[(5-phosphoribosylamino)methylideneamino)imidazole-4-carboxamide isomerase | 1-(5-Phosphoribosyl)-5-[(5-phosphoribosylamino)methylideneamino]imidazole-4-carboxamide <-> 5-[(5-phospho-1-deoxyribulos-1-ylamino)methylideneamino]-1-(5-phosphoribosyl)imidazole-4-carboxamide | cytosol | 5.3.1.16 | ECOR50_cds_4372 | -
IG3PS: Imidazole-glycerol-3-phosphate synthase | L-Glutamine + 5-[(5-phospho-1-deoxyribulos-1-ylamino)methylideneamino]-1-(5-phosphoribosyl)imidazole-4-carboxamide -> 5-Amino-1-(5-Phospho-D-ribosyl)imidazole-4-carboxamide + D-erythro-1-(Imidazol-4-yl)glycerol 3-phosphate + L-Glutamate + H+ | cytosol | 2.4.2.-, 4.1.3.- | ECOR50_cds_4371 or (ECOR50_cds_4371 and ECOR50_cds_4373) | -
IGPDH: Imidazoleglycerol-phosphate dehydratase | D-erythro-1-(Imidazol-4-yl)glycerol 3-phosphate -> H2O + 3-(Imidazol-4-yl)-2-oxopropyl phosphate | cytosol | 4.2.1.19 | ECOR50_cds_4374 | -
HSTPT: Histidinol-phosphate transaminase | L-Glutamate + 3-(Imidazol-4-yl)-2-oxopropyl phosphate -> 2-Oxoglutarate + L-Histidinol phosphate | cytosol | 2.6.1.9 | ECOR50_cds_4375 | -
HISTP: Histidinol-phosphatase | H2O + L-Histidinol phosphate -> L-Histidinol + Phosphate | cytosol | 3.1.3.15 | ECOR50_cds_4374 | -
HISTD: Histidinol dehydrogenase | H2O + L-Histidinol + 2 NAD+ -> 3 H+ + L-Histidine + 2 NADH | cytosol | 1.1.1.23 | ECOR50_cds_4376 | -
HISDr: Histidase r | L-Histidine -> Ammonium + Urocanate | cytosol | 4.3.1.3 | - | -
URCN: Urocanase | H2O + Urocanate -> 4-Imidazolone-5-propanoate | cytosol | 4.2.1.49 | - | -
IZPN: Imidazolonepropionase | 4-Imidazolone-5-propanoate + H2O -> N-Formimidoyl-L-glutamate | cytosol | 3.5.2.7 | ECOR50_cds_3747 | -

Genes: ECOR50_cds_4377, ECOR50_cds_4376, ECOR50_cds_4374, ECOR50_cds_4375, ECOR50_cds_4371, ECOR50_cds_4373, ECOR50_cds_3747, ECOR50_cds_4370, ECOR50_cds_4372, ECOR50_cds_1248, ECOR50_cds_3537